AGORA 1.03 Blastococcus massiliensis AP3: Glycerophospholipid metabolism
Organism: Blastococcus massiliensis AP3
142 reactions and 22 genes.

- 1-acyl-sn-glycerol 3-phosphate(2-) + Dodecanoyl-ACP (n-C12:0ACP) -> acyl carrier protein + 1,2-didodecanoyl-sn-glycerol 3-phosphate in the cytosol. 1-tetradecanoyl-sn-glycerol 3-phosphate O-acyltransferase (n-C12:0) (EC 2.3.1.51), encoded by g.208017.CDS.2903 or g.208017.CDS.912 or g.208017.CDS.1905 or g.208017.CDS.1245.
- 2-methylbutanoyl-CoA(4-) + acyl carrier protein <-> 2-methylbutanoyl-ACP,2-methylbutyryl-ACP + CoA in the cytosol. 2-methylbutanoyl-CoA[acyl-carrier-protein] transferase, encoded by g.208017.CDS.665.
- 14-methyl-hexa-decanoyl-ACP + CoA <-> acyl carrier protein + fa12coa,Anteiso-C17:0 CoA Anteisoheptadecanoyl-CoA in the cytosol. 14-methyl-hexa-decanoyl-ACP[acyl-carrier-protein] transferase, encoded by g.208017.CDS.665.
- 12-methyl-tetra-decanoyl-ACP + CoA <-> acyl carrier protein + fa4coa,Anteiso-C15:0 CoA Anteisopentadecanoyl-CoA in the cytosol. 12-methyl-tetra-decanoyl-ACP[acyl-carrier-protein] transferase, encoded by g.208017.CDS.665.
- acyl carrier protein + isobutyryl-CoA(4-) <-> 2-methylpropionyl-ACP,isobutyryl-ACP + CoA in the cytosol. 2-methylpropionyl-CoA[acyl-carrier-protein] transferase, encoded by g.208017.CDS.665.
- 14-methyl-pentadecanoyl-ACP + CoA <-> acyl carrier protein + fa6coa,Iso-C16:0 CoA Isohexadecanoyl-CoA in the cytosol. 14-methyl-pentadecanoyl-ACP[acyl-carrier-protein] transferase, encoded by g.208017.CDS.665.
- 15-methyl-hexa-decanoyl-ACP + CoA <-> acyl carrier protein + fa11coa, Iso-C17:0 CoA Isoheptadecanoyl-CoA in the cytosol. 15-methyl-hexa-decanoyl-ACP[acyl-carrier-protein] transferase, encoded by g.208017.CDS.665.
- 13-methyl-tetra-decanoyl-ACP + CoA <-> acyl carrier protein + fa3coa,Iso-C15:0 CoA Isopentadecanoyl-CoA in the cytosol. 13-methyl-tetra-decanoyl-ACP[acyl-carrier-protein] transferase, encoded by g.208017.CDS.665.
- 12-methyl-tridecanoyl-ACP + CoA <-> acyl carrier protein + fa1coa,Iso-C14:0 CoA Isotetradecanoyl-CoA in the cytosol. 12-methyl-tridecanoyl-ACP[acyl-carrier-protein] transferase, encoded by g.208017.CDS.665.
- acyl carrier protein + Isovaleryl-CoA <-> 3-methylbutanoyl-ACP,isovaleryl-ACP + CoA in the cytosol. 3-methylbutanoyl-CoA[acyl-carrier-protein] transferase, encoded by g.208017.CDS.665.
- CoA + Palmitoyl-ACP (n-C16:0ACP) <-> acyl carrier protein + Palmitoyl-CoA (n-C16:0CoA) in the cytosol. hexadecanoyl-ACP[acyl-carrier-protein] transferase, encoded by g.208017.CDS.665.
- CoA + Octadecanoyl-ACP (n-C18:0ACP) <-> acyl carrier protein + Stearoyl-CoA (n-C18:0CoA) in the cytosol. stearyl-ACP[acyl-carrier-protein] transferase, encoded by g.208017.CDS.665.
- CoA + Myristoyl-ACP (n-C14:0ACP) <-> acyl carrier protein + Tetradecanoyl-CoA (n-C14:0CoA) in the cytosol. tetradecanoyl-ACP[acyl-carrier-protein] transferase, encoded by g.208017.CDS.665.
- 1-tetradecanoyl-sn-glycerol 3-phosphate + Tetradecanoyl-CoA (n-C14:0CoA) -> CoA + 1,2-ditetradecanoyl-sn-glycerol 3-phosphate in the cytosol. myristoyl-1-acylglycerol-3-phosphate O-acyltransferase, encoded by g.208017.CDS.2903 or g.208017.CDS.912 or g.208017.CDS.1245 or g.208017.CDS.1905.
- CTP + H+ + 1,2-ditetradecanoyl-sn-glycerol 3-phosphate -> CDP-1,2-ditetradecanoylglycerol + Diphosphate in the cytosol. CDP-diacylglycerol synthetase (n-C14:0) (EC 2.7.7.41), encoded by g.208017.CDS.1860.
- CDP-1,2-ditetradecanoylglycerol + Glycerol 3-phosphate -> CMP + H+ + Phosphatidylglycerophosphate (ditetradecanoyl, n-C14:0) in the cytosol. Phosphatidylglycerol synthase (n-C14:0), encoded by g.208017.CDS.3367 or g.208017.CDS.2655 or g.208017.CDS.399.
- CDP-1,2-ditetradecanoylglycerol + L-serine -> CMP + H+ + phosphatidylserine (ditetradecanoyl, n-C14:0) in the cytosol. Phosphatidylserine syntase (n-C14:0), encoded by g.208017.CDS.1616.
- H+ + phosphatidylserine (ditetradecanoyl, n-C14:0) -> CO2 + phosphatidylethanolamine (ditetradecanoyl, n-C14:0) in the cytosol. Phosphatidylserine decarboxylase (n-C14:0), encoded by g.208017.CDS.1243.
- 1-octadecanoyl-sn-glycerol 3-phosphate + Stearoyl-CoA (n-C18:0CoA) -> CoA + 1,2-dioctadecanoyl-sn-glycerol 3-phosphate in the cytosol. stearoyl-1-acylglycerol-3-phosphate O-acyltransferase, encoded by g.208017.CDS.1905 or g.208017.CDS.1245 or g.208017.CDS.912 or g.208017.CDS.2903.
- CTP + H+ + 1,2-dioctadecanoyl-sn-glycerol 3-phosphate -> CDP-1,2-dioctadecanoylglycerol + Diphosphate in the cytosol. CDP-diacylglycerol synthetase (n-C18:0) (EC 2.7.7.41), encoded by g.208017.CDS.1860.
- CDP-1,2-dioctadecanoylglycerol + Glycerol 3-phosphate -> CMP + H+ + Phosphatidylglycerophosphate (dioctadecanoyl, n-C18:0) in the cytosol. Phosphatidylglycerol synthase (n-C18:0) (EC 2.7.8.5), encoded by g.208017.CDS.2655 or g.208017.CDS.3367 or g.208017.CDS.399.
- H2O + Phosphatidylglycerophosphate (dioctadecanoyl, n-C18:0) -> Phosphatidylglycerol (dioctadecanoyl, n-C18:0) + phosphate in the cytosol. phosphatidylglycerol phosphate phosphatase (n-C18:0) (EC 3.1.3.27), encoded by unknown gene.
- 2 Phosphatidylglycerol (dioctadecanoyl, n-C18:0) <-> cardiolipin (tetraoctadecanoyl, n-C18:0) + Glycerol in the cytosol. stearoyl-cardiolipin synthase, encoded by unknown gene.
- 2 Phosphatidylglycerol (14-methyl-hexadecanoyl, anteiso-C17) <-> cardiolipin (14-methyl-hexadecanoyl, anteiso-C17) + Glycerol in the cytosol. anteisoheptadecanoyl-cardiolipin synthase, encoded by unknown gene.
- 2 Phosphatidylglycerol (15-methyl-hexadecanoyl, iso-C17) <-> cardiolipin (15-methyl-hexadecanoyl, iso-C17) + Glycerol in the cytosol. isoheptadecanoyl-cardiolipin synthase, encoded by unknown gene.
- ATP + Glycerol -> ADP + Glycerol 3-phosphate + H+ in the cytosol. Glycerol Kinase (EC 2.7.1.30), encoded by g.208017.CDS.183.
- Glycerol 3-phosphate + Myristoyl-ACP (n-C14:0ACP) -> 1-tetradecanoyl-sn-glycerol 3-phosphate + acyl carrier protein in the cytosol. glycerol-3-phosphate acyltransferase (C14:0) (EC 2.3.1.15), no gene assigned.
- 1-tetradecanoyl-sn-glycerol 3-phosphate + Myristoyl-ACP (n-C14:0ACP) -> acyl carrier protein + 1,2-ditetradecanoyl-sn-glycerol 3-phosphate in the cytosol. 1-tetradecanoyl-sn-glycerol 3-phosphate O-acyltransferase (n-C14:0) (EC 2.3.1.51), encoded by g.208017.CDS.2903 or g.208017.CDS.912 or g.208017.CDS.1245 or g.208017.CDS.1905.
- 1-tetradecanoyl-sn-glycerol 3-phosphate + H2O -> Glycerol 3-phosphate + H+ + tetradecanoate (n-C14:0) in the cytosol. Lysophospholipase L1 (2-acylglycerophosphotidate, n-C14:0), encoded by g.208017.CDS.3106.
- Glycerol 3-phosphate + Octadecanoyl-ACP (n-C18:0ACP) -> 1-octadecanoyl-sn-glycerol 3-phosphate + acyl carrier protein in the cytosol. glycerol-3-phosphate acyltransferase (C18:0) (EC 2.3.1.15), no gene assigned.
- 1-octadecanoyl-sn-glycerol 3-phosphate + Octadecanoyl-ACP (n-C18:0ACP) -> acyl carrier protein + 1,2-dioctadecanoyl-sn-glycerol 3-phosphate in the cytosol. 1-octadecanoyl-sn-glycerol 3-phosphate O-acyltransferase (n-C18:0) (EC 2.3.1.51), encoded by g.208017.CDS.1905 or g.208017.CDS.1245 or g.208017.CDS.2903 or g.208017.CDS.912.
- 1-octadecanoyl-sn-glycerol 3-phosphate + H2O -> Glycerol 3-phosphate + H+ + octadecanoate (n-C18:0) in the cytosol. Lysophospholipase L1 (2-acylglycerophosphotidate, n-C18:0), encoded by g.208017.CDS.3106.
- fa12coa,Anteiso-C17:0 CoA Anteisoheptadecanoyl-CoA + Glycerol 3-phosphate -> 1-anteisoheptadecanoyl-sn-glycerol 3-phosphate (14-methyl-hexadecanoyl, anteiso-C17) + CoA in the cytosol. anteisoheptadecanoyl-glycerol-3-phosphate O-acyltransferase, encoded by unknown gene.
- 1-anteisoheptadecanoyl-sn-glycerol 3-phosphate (14-methyl-hexadecanoyl, anteiso-C17) + fa12coa,Anteiso-C17:0 CoA Anteisoheptadecanoyl-CoA -> CoA + 1,2-dianteisoheptadecanoyl-sn-glycerol 3-phosphate (14-methyl-hexadecanoyl, anteiso-C17) in the cytosol. anteisoheptadecanoyl-1-acylglycerol-3-phosphate O-acyltransferase, encoded by g.208017.CDS.912 or g.208017.CDS.2903 or g.208017.CDS.1905 or g.208017.CDS.1245.
- CTP + H+ + 1,2-dianteisoheptadecanoyl-sn-glycerol 3-phosphate (14-methyl-hexadecanoyl, anteiso-C17) -> CDP-1,2-dianteisoheptadecanoylglycerol (14-methyl-hexadecanoyl, anteiso-C17) + Diphosphate in the cytosol. anteisoheptadecanoyl-phosphatidate cytidylyltransferase, encoded by g.208017.CDS.1860.
- CDP-1,2-dianteisoheptadecanoylglycerol (14-methyl-hexadecanoyl, anteiso-C17) + Glycerol 3-phosphate -> CMP + H+ + Phosphatidylglycerophosphate (14-methyl-hexadecanoyl, anteiso-C17) in the cytosol. anteisoheptadecanoyl-CDPdiacylglycerolsn-glycerol-3-phosphate 3-phosphatidyltransferase, encoded by g.208017.CDS.2655 or g.208017.CDS.3367 or g.208017.CDS.399.
- H2O + Phosphatidylglycerophosphate (14-methyl-hexadecanoyl, anteiso-C17) -> Phosphatidylglycerol (14-methyl-hexadecanoyl, anteiso-C17) + phosphate in the cytosol. anteisoheptadecanoyl-Phosphatidylglycerophosphate phosphohydrolase, encoded by unknown gene.
- CDP-1,2-dianteisoheptadecanoylglycerol (14-methyl-hexadecanoyl, anteiso-C17) + L-serine -> CMP + H+ + Phosphatidylserine (14-methyl-hexadecanoyl, anteiso-C17) in the cytosol. anteisoheptadecanoyl-CDPdiacylglycerol-serine O-phosphatidyltransferase, encoded by g.208017.CDS.1616.
- H+ + Phosphatidylserine (14-methyl-hexadecanoyl, anteiso-C17) -> CO2 + Phosphatidylethanolamine (14-methyl-hexadecanoyl, anteiso-C17) in the cytosol. anteisoheptadecanoyl-phosphatidylserine decarboxylase, encoded by g.208017.CDS.1243.
- Glycerol 3-phosphate + fa11coa, Iso-C17:0 CoA Isoheptadecanoyl-CoA -> 1-isoheptadecanoyl-sn-glycerol 3-phosphate (15-methyl-hexadecanoyl, iso-C17) + CoA in the cytosol. isoheptadecanoyl-glycerol-3-phosphate O-acyltransferase, encoded by unknown gene.
- 1-isoheptadecanoyl-sn-glycerol 3-phosphate (15-methyl-hexadecanoyl, iso-C17) + fa11coa, Iso-C17:0 CoA Isoheptadecanoyl-CoA -> CoA + 1,2-diisoheptadecanoyl-sn-glycerol 3-phosphate (15-methyl-hexadecanoyl, iso-C17) in the cytosol. isoheptadecanoyl-1-acylglycerol-3-phosphate O-acyltransferase, encoded by g.208017.CDS.912 or g.208017.CDS.2903 or g.208017.CDS.1905 or g.208017.CDS.1245.
- CTP + H+ + 1,2-diisoheptadecanoyl-sn-glycerol 3-phosphate (15-methyl-hexadecanoyl, iso-C17) -> CDP-1,2-diisoheptadecanoylglycerol (15-methyl-hexadecanoyl, iso-C17) + Diphosphate in the cytosol. isoheptadecanoyl-phosphatidate cytidylyltransferase, encoded by g.208017.CDS.1860.
- CDP-1,2-diisoheptadecanoylglycerol (15-methyl-hexadecanoyl, iso-C17) + Glycerol 3-phosphate -> CMP + H+ + Phosphatidylglycerophosphate (15-methyl-hexadecanoyl, iso-C17) in the cytosol. isoheptadecanoyl-CDPdiacylglycerolsn-glycerol-3-phosphate 3-phosphatidyltransferase, encoded by g.208017.CDS.399 or g.208017.CDS.3367 or g.208017.CDS.2655.
- H2O + Phosphatidylglycerophosphate (15-methyl-hexadecanoyl, iso-C17) -> Phosphatidylglycerol (15-methyl-hexadecanoyl, iso-C17) + phosphate in the cytosol. isoheptadecanoyl-Phosphatidylglycerophosphate phosphohydrolase, encoded by unknown gene.
- CDP-1,2-diisoheptadecanoylglycerol (15-methyl-hexadecanoyl, iso-C17) + L-serine -> CMP + H+ + Phosphatidylserine (15-methyl-hexadecanoyl, iso-C17) in the cytosol. isoheptadecanoyl-CDPdiacylglycerol-serine O-phosphatidyltransferase, encoded by g.208017.CDS.1616.
- H+ + Phosphatidylserine (15-methyl-hexadecanoyl, iso-C17) -> CO2 + Phosphatidylethanolamine (15-methyl-hexadecanoyl, iso-C17) in the cytosol. isoheptadecanoyl-phosphatidylserine decarboxylase, encoded by g.208017.CDS.1243.
- CTP + Glycerol 3-phosphate + H+ -> CDPglycerol + Diphosphate in the cytosol. glycerol-3-phosphate cytidylyltransferase (EC 2.7.7.39), encoded by g.208017.CDS.1476.
- Glycerol 3-phosphate + NAD+ <-> Dihydroxyacetone phosphate + H+ + NADH in the cytosol. Glycerol-3-Phosphate Dehydrogenase (NAD) (EC 1.1.1.8, 1.1.1.94), encoded by g.208017.CDS.1721 or g.208017.CDS.1721.
- Glycerol 3-phosphate + NADP+ <-> Dihydroxyacetone phosphate + H+ + NADPH in the cytosol. glycerol-3-phosphate dehydrogenase (NADP) (EC 1.1.1.94), encoded by g.208017.CDS.1721 or g.208017.CDS.1721.
- FAD + Glycerol 3-phosphate -> Dihydroxyacetone phosphate + FADH2 in the cytosol. glycerol 3 phosphate dehydrogenase FAD irreversible, encoded by g.208017.CDS.2590 or g.208017.CDS.1970.
- CDP-1,2-didodecanoylglycerol + Glycerol 3-phosphate -> CMP + H+ + Phosphatidylglycerophosphate (didodecanoyl, n-C12:0) in the cytosol. Phosphatidylglycerol synthase (n-C12:0) (EC 2.7.8.5), encoded by g.208017.CDS.3367 or g.208017.CDS.2655 or g.208017.CDS.399.
- CDP-1,2-ditetradec-7-enoylglycerol + Glycerol 3-phosphate -> CMP + H+ + Phosphatidylglycerophosphate (ditetradec-7-enoyl, n-C14:1) in the cytosol. Phosphatidylglycerol synthase (n-C14:1), encoded by g.208017.CDS.3367 or g.208017.CDS.2655 or g.208017.CDS.399.
- CDP-1,2-dihexadecanoylglycerol + Glycerol 3-phosphate -> CMP + H+ + Phosphatidylglycerophosphate (dihexadecanoyl, n-C16:0) in the cytosol. Phosphatidylglycerol synthase (n-C16:0) (EC 2.7.8.5), encoded by g.208017.CDS.3367 or g.208017.CDS.2655 or g.208017.CDS.399.
- CDP-1,2-dihexadec-9-enoylglycerol + Glycerol 3-phosphate -> CMP + H+ + Phosphatidylglycerophosphate (dihexadec-9-enoyl, n-C16:1) in the cytosol. Phosphatidylglycerol synthase (n-C16:1) (EC 2.7.8.5), encoded by g.208017.CDS.399 or g.208017.CDS.2655 or g.208017.CDS.3367.
- CDP-1,2-dioctadec-11-enoylglycerol + Glycerol 3-phosphate -> CMP + H+ + Phosphatidylglycerophosphate (dioctadec-11-enoyl, n-C18:1) in the cytosol. Phosphatidylglycerol synthase (n-C18:1) (EC 2.7.8.5), encoded by g.208017.CDS.399 or g.208017.CDS.2655 or g.208017.CDS.3367.
- CDP-1,2-dianteisopentadecanoylglycerol (12-methyl-tetradecanoyl, anteiso-C15) + Glycerol 3-phosphate -> CMP + H+ + Phosphatidylglycerophosphate (12-methyl-tetradecanoyl, anteiso-C15) in the cytosol. anteisopentadecanoyl-CDPdiacylglycerolsn-glycerol-3-phosphate 3-phosphatidyltransferase, encoded by g.208017.CDS.399 or g.208017.CDS.3367 or g.208017.CDS.2655.
- CDP-1,2-diisotetradecanoylglycerol (12-methyl-tridecanoyl, iso-C14) + Glycerol 3-phosphate -> CMP + H+ + Phosphatidylglycerophosphate (12-methyltridecanoyl, iso-C14) in the cytosol. isotetradecanoyl-CDPdiacylglycerolsn-glycerol-3-phosphate 3-phosphatidyltransferase, encoded by g.208017.CDS.2655 or g.208017.CDS.3367 or g.208017.CDS.399.
- CDP-1,2-diisopentadecanoylglycerol (13-methyl-tetradecanoyl, iso-C15) + Glycerol 3-phosphate -> CMP + H+ + Phosphatidylglycerophosphate (13-methyltetradecanoyl, iso-C15) in the cytosol. isopentadecanoyl-CDPdiacylglycerolsn-glycerol-3-phosphate 3-phosphatidyltransferase, encoded by g.208017.CDS.3367 or g.208017.CDS.2655 or g.208017.CDS.399.
- CDP-1,2-diisohexadecanoylglycerol (14-methyl-pentadecanoyl, iso-C16) + Glycerol 3-phosphate -> CMP + H+ + Phosphatidylglycerophosphate (14-methylpentadecanoyl, iso-C16) in the cytosol. isohexadecanoyl-CDPdiacylglycerolsn-glycerol-3-phosphate 3-phosphatidyltransferase, encoded by g.208017.CDS.3367 or g.208017.CDS.2655 or g.208017.CDS.399.
- CDP-1,2-dioctadecanoylglycerol + L-serine -> CMP + H+ + phosphatidylserine (dioctadecanoyl, n-C18:0) in the cytosol. Phosphatidylserine syntase (n-C18:0) (EC 2.7.8.8), encoded by g.208017.CDS.1616.
- H+ + phosphatidylserine (dioctadecanoyl, n-C18:0) -> CO2 + phosphatidylethanolamine (dioctadecanoyl, n-C18:0) in the cytosol. Phosphatidylserine decarboxylase (n-C18:0) (EC 4.1.1.65), encoded by g.208017.CDS.1243.
- 1-hexadecanoyl-sn-glycerol 3-phosphate + Palmitoyl-CoA (n-C16:0CoA) -> CoA + 1,2-dihexadecanoyl-sn-glycerol 3-phosphate in the cytosol. palmitoyl-1-acylglycerol-3-phosphate O-acyltransferase, encoded by g.208017.CDS.912 or g.208017.CDS.2903 or g.208017.CDS.1245 or g.208017.CDS.1905.
- CTP + H+ + 1,2-dihexadecanoyl-sn-glycerol 3-phosphate -> CDP-1,2-dihexadecanoylglycerol + Diphosphate in the cytosol. CDP-diacylglycerol synthetase (n-C16:0) (EC 2.7.7.41), encoded by g.208017.CDS.1860.
- CDP-1,2-dihexadecanoylglycerol + L-serine -> CMP + H+ + phosphatidylserine (dihexadecanoyl, n-C16:0) in the cytosol. Phosphatidylserine syntase (n-C16:0) (EC 2.7.8.8), encoded by g.208017.CDS.1616.
- H+ + phosphatidylserine (dihexadecanoyl, n-C16:0) -> CO2 + phosphatidylethanolamine (dihexadecanoyl, n-C16:0) in the cytosol. Phosphatidylserine decarboxylase (n-C16:0) (EC 4.1.1.65), encoded by g.208017.CDS.1243.
- 1-isotetradecanoyl-sn-glycerol 3-phosphate (12-methyl-tridecanoyl, iso-C14) + fa1coa,Iso-C14:0 CoA Isotetradecanoyl-CoA -> CoA + H+ + 1,2-diisotetradecanoyl-sn-glycerol 3-phosphate (12-methyl-tridecanoyl, iso-C14) in the cytosol. isotetradecanoyl-1-acylglycerol-3-phosphate O-acyltransferase, encoded by g.208017.CDS.1245 or g.208017.CDS.1905 or g.208017.CDS.2903 or g.208017.CDS.912.
- CTP + H+ + 1,2-diisotetradecanoyl-sn-glycerol 3-phosphate (12-methyl-tridecanoyl, iso-C14) -> CDP-1,2-diisotetradecanoylglycerol (12-methyl-tridecanoyl, iso-C14) + Diphosphate in the cytosol. isotetradecanoyl-phosphatidate cytidylyltransferase, encoded by g.208017.CDS.1860.
- CDP-1,2-diisotetradecanoylglycerol (12-methyl-tridecanoyl, iso-C14) + L-serine -> CMP + H+ + Phosphatidylserine (12-methyl-tridecanoyl, iso-C14) in the cytosol. isotetradecanoyl-CDPdiacylglycerol-serine O-phosphatidyltransferase, encoded by g.208017.CDS.1616.
- H+ + Phosphatidylserine (12-methyl-tridecanoyl, iso-C14) -> CO2 + Phosphatidylethanolamine (12-methyl-tridecanoyl, iso-C14) in the cytosol. isotetradecanoyl-phosphatidylserine decarboxylase, encoded by g.208017.CDS.1243.
- 1-isopentadecanoyl-sn-glycerol 3-phosphate (13-methyl-tetradecanoyl, iso-C15) + fa3coa,Iso-C15:0 CoA Isopentadecanoyl-CoA -> CoA + H+ + 1,2-diisopentadecanoyl-sn-glycerol 3-phosphate (13-methyl-tetradecanoyl, iso-C15) in the cytosol. isopentadecanoyl-1-acylglycerol-3-phosphate O-acyltransferase, encoded by g.208017.CDS.2903 or g.208017.CDS.912 or g.208017.CDS.1905 or g.208017.CDS.1245.
- CTP + H+ + 1,2-diisopentadecanoyl-sn-glycerol 3-phosphate (13-methyl-tetradecanoyl, iso-C15) -> CDP-1,2-diisopentadecanoylglycerol (13-methyl-tetradecanoyl, iso-C15) + Diphosphate in the cytosol. isopentadecanoyl-phosphatidate cytidylyltransferase, encoded by g.208017.CDS.1860.
- CDP-1,2-diisopentadecanoylglycerol (13-methyl-tetradecanoyl, iso-C15) + L-serine -> CMP + H+ + Phosphatidylserine (13-methyl-tetradecanoyl, iso-C15) in the cytosol. isopentadecanoyl-CDPdiacylglycerol-serine O-phosphatidyltransferase, encoded by g.208017.CDS.1616.
- H+ + Phosphatidylserine (13-methyl-tetradecanoyl, iso-C15) -> CO2 + Phosphatidylethanolamine (13-methyl-tetradecanoyl, iso-C15) in the cytosol. isopentadecanoyl-phosphatidylserine decarboxylase, encoded by g.208017.CDS.1243.
- 1-isohexadecanoyl-sn-glycerol 3-phosphate (14-methyl-pentadecanoyl, iso-C16) + fa6coa,Iso-C16:0 CoA Isohexadecanoyl-CoA -> CoA + H+ + 1,2-diisohexadecanoyl-sn-glycerol 3-phosphate (14-methyl-pentadecanoyl, iso-C16) in the cytosol. isohexadecanoyl-1-acylglycerol-3-phosphate O-acyltransferase, encoded by g.208017.CDS.2903 or g.208017.CDS.912 or g.208017.CDS.1245 or g.208017.CDS.1905.
- CTP + H+ + 1,2-diisohexadecanoyl-sn-glycerol 3-phosphate (14-methyl-pentadecanoyl, iso-C16) -> CDP-1,2-diisohexadecanoylglycerol (14-methyl-pentadecanoyl, iso-C16) + Diphosphate in the cytosol. isohexadecanoyl-phosphatidate cytidylyltransferase, encoded by g.208017.CDS.1860.
- CDP-1,2-diisohexadecanoylglycerol (14-methyl-pentadecanoyl, iso-C16) + L-serine -> CMP + H+ + Phosphatidylserine (14-methyl-pentadecanoyl, iso-C16) in the cytosol. isohexadecanoyl-CDPdiacylglycerol-serine O-phosphatidyltransferase, encoded by g.208017.CDS.1616.
- H+ + Phosphatidylserine (14-methyl-pentadecanoyl, iso-C16) -> CO2 + Phosphatidylethanolamine (14-methyl-pentadecanoyl, iso-C16) in the cytosol. isohexadecanoyl-phosphatidylserine decarboxylase, encoded by g.208017.CDS.1243.
- 1-anteisopentadecanoyl-sn-glycerol 3-phosphate (12-methyl-tetradecanoyl, anteiso-C15) + fa4coa,Anteiso-C15:0 CoA Anteisopentadecanoyl-CoA -> CoA + H+ + 1,2-dianteisopentadecanoyl-sn-glycerol 3-phosphate (12-methyl-tetradecanoyl, anteiso-C15) in the cytosol. anteisopentadecanoyl-1-acylglycerol-3-phosphate O-acyltransferase, encoded by g.208017.CDS.912 or g.208017.CDS.2903 or g.208017.CDS.1245 or g.208017.CDS.1905.
- CTP + H+ + 1,2-dianteisopentadecanoyl-sn-glycerol 3-phosphate (12-methyl-tetradecanoyl, anteiso-C15) -> CDP-1,2-dianteisopentadecanoylglycerol (12-methyl-tetradecanoyl, anteiso-C15) + Diphosphate in the cytosol. anteisopentadecanoyl-phosphatidate cytidylyltransferase, encoded by g.208017.CDS.1860.
- CDP-1,2-dianteisopentadecanoylglycerol (12-methyl-tetradecanoyl, anteiso-C15) + L-serine -> CMP + H+ + Phosphatidylserine (12-methyl-tetradecanoyl, anteiso-C15) in the cytosol. anteisopentadecanoyl-CDPdiacylglycerol-serine O-phosphatidyltransferase, encoded by g.208017.CDS.1616.
- H+ + Phosphatidylserine (12-methyl-tetradecanoyl, anteiso-C15) -> CO2 + Phosphatidylethanolamine (12-methyl-tetradecanoyl, anteiso-C15) in the cytosol. anteisopentadecanoyl-phosphatidylserine decarboxylase, encoded by g.208017.CDS.1243.
- CTP + H+ + 1,2-didodecanoyl-sn-glycerol 3-phosphate -> CDP-1,2-didodecanoylglycerol + Diphosphate in the cytosol. CDP-diacylglycerol synthetase (n-C12:0) (EC 2.7.7.41), encoded by g.208017.CDS.1860.
- CDP-1,2-didodecanoylglycerol + L-serine -> CMP + H+ + phosphatidylserine (didodecanoyl, n-C12:0) in the cytosol. Phosphatidylserine syntase (n-C12:0) (EC 2.7.8.8), encoded by g.208017.CDS.1616.
- H+ + phosphatidylserine (didodecanoyl, n-C12:0) -> CO2 + phosphatidylethanolamine (didodecanoyl, n-C12:0) in the cytosol. Phosphatidylserine decarboxylase (n-C12:0) (EC 4.1.1.65), encoded by g.208017.CDS.1243.
- 1-tetradec-7-enoyl-sn-glycerol 3-phosphate + cis-tetradec-7-enoyl-[acyl-carrier protein] (n-C14:1) -> acyl carrier protein + 1,2-ditetradec-7-enoyl-sn-glycerol 3-phosphate in the cytosol. 1-tetradec-7-enoyl-sn-glycerol 3-phosphate O-acyltransferase (n-C14:1) (EC 2.3.1.51), encoded by g.208017.CDS.912 or g.208017.CDS.2903 or g.208017.CDS.1905 or g.208017.CDS.1245.
- CTP + H+ + 1,2-ditetradec-7-enoyl-sn-glycerol 3-phosphate -> CDP-1,2-ditetradec-7-enoylglycerol + Diphosphate in the cytosol. CDP-diacylglycerol synthetase (n-C14:1) (EC 2.7.7.41), encoded by g.208017.CDS.1860.
- CDP-1,2-ditetradec-7-enoylglycerol + L-serine -> CMP + H+ + phosphatidylserine (ditetradec-7-enoyl, n-C14:1) in the cytosol. Phosphatidylserine syntase (n-C14:1), encoded by g.208017.CDS.1616.
- H+ + phosphatidylserine (ditetradec-7-enoyl, n-C14:1) -> CO2 + phosphatidylethanolamine (ditetradec-7-enoyl, n-C14:1) in the cytosol. Phosphatidylserine decarboxylase (n-C14:1), encoded by g.208017.CDS.1243.
- 1-hexadecanoyl-sn-glycerol 3-phosphate + Palmitoyl-ACP (n-C16:0ACP) -> acyl carrier protein + 1,2-dihexadecanoyl-sn-glycerol 3-phosphate in the cytosol. 1-hexadecanoyl-sn-glycerol 3-phosphate O-acyltransferase (n-C16:0) (EC 2.3.1.51), encoded by g.208017.CDS.2903 or g.208017.CDS.912 or g.208017.CDS.1245 or g.208017.CDS.1905.
- 1-hexadec-9-enoyl-sn-glycerol 3-phosphate + cis-hexadec-9-enoyl-[acyl-carrier protein] (n-C16:1) -> acyl carrier protein + 1,2-dihexadec-9-enoyl-sn-glycerol 3-phosphate in the cytosol. 1-hexadec-7-enoyl-sn-glycerol 3-phosphate O-acyltransferase (n-C16:1) (EC 2.3.1.51), encoded by g.208017.CDS.1905 or g.208017.CDS.1245 or g.208017.CDS.2903 or g.208017.CDS.912.
- CTP + H+ + 1,2-dihexadec-9-enoyl-sn-glycerol 3-phosphate -> CDP-1,2-dihexadec-9-enoylglycerol + Diphosphate in the cytosol. CDP-diacylglycerol synthetase (n-C16:1) (EC 2.7.7.41), encoded by g.208017.CDS.1860.
- CDP-1,2-dihexadec-9-enoylglycerol + L-serine -> CMP + H+ + phosphatidylserine (dihexadec-9-enoyl, n-C16:1) in the cytosol. Phosphatidylserine syntase (n-C16:1) (EC 2.7.8.8), encoded by g.208017.CDS.1616.
- H+ + phosphatidylserine (dihexadec-9-enoyl, n-C16:1) -> CO2 + phosphatidylethanolamine (dihexadec-9enoyl, n-C16:1) in the cytosol. Phosphatidylserine decarboxylase (n-C16:1) (EC 4.1.1.65), encoded by g.208017.CDS.1243.
- 1-octadec-11-enoyl-sn-glycerol 3-phosphate + cis-octadec-11-enoyl-[acyl-carrier protein] (n-C18:1) -> acyl carrier protein + 1,2-dioctadec-11-enoyl-sn-glycerol 3-phosphate in the cytosol. 1-octadec-7-enoyl-sn-glycerol 3-phosphate O-acyltransferase (n-C18:1) (EC 2.3.1.51), encoded by g.208017.CDS.2903 or g.208017.CDS.912 or g.208017.CDS.1905 or g.208017.CDS.1245.
- CTP + H+ + 1,2-dioctadec-11-enoyl-sn-glycerol 3-phosphate -> CDP-1,2-dioctadec-11-enoylglycerol + Diphosphate in the cytosol. CDP-diacylglycerol synthetase (n-C18:1) (EC 2.7.7.41), encoded by g.208017.CDS.1860.
- CDP-1,2-dioctadec-11-enoylglycerol + L-serine -> CMP + H+ + phosphatidylserine (dioctadec-11-enoyl, n-C18:1) in the cytosol. Phosphatidylserine syntase (n-C18:1) (EC 2.7.8.8), encoded by g.208017.CDS.1616.
- H+ + phosphatidylserine (dioctadec-11-enoyl, n-C18:1) -> CO2 + phosphatidylethanolamine (dioctadec-11-enoyl, n-C18:1) in the cytosol. Phosphatidylserine decarboxylase (n-C18:1) (EC 4.1.1.65), encoded by g.208017.CDS.1243.
- S-Adenosyl-L-homocysteine + H2O -> Adenine + S-Ribosyl-L-homocysteine in the cytosol. S-adenosylhomocysteine nucleosidase (EC 3.2.2.9), no gene assigned.
- sn-Glycero-3-phosphocholine + H2O -> Choline + Glycerol 3-phosphate + H+ in the cytosol. Glycerophosphodiester Phosphodiesterase (Glycerophosphocholine) (EC 3.1.4.2, 3.1.4.46), encoded by g.208017.CDS.2180 or g.208017.CDS.2642 or g.208017.CDS.1751 or g.208017.CDS.747.
- 1-acyl-sn-glycerol 3-phosphate(2-) + H2O -> laurate + Glycerol 3-phosphate + H+ in the cytosol. Lysophospholipase L1 (2-acylglycerophosphotidate, n-C12:0), encoded by g.208017.CDS.3106.
- 1-tetradec-7-enoyl-sn-glycerol 3-phosphate + H2O -> Glycerol 3-phosphate + H+ + tetradecenoate (n-C14:1) in the cytosol. Lysophospholipase L1 (2-acylglycerophosphotidate, n-C14:1), encoded by g.208017.CDS.3106.
- 1-hexadecanoyl-sn-glycerol 3-phosphate + H2O -> Glycerol 3-phosphate + H+ + Hexadecanoate (n-C16:0) in the cytosol. Lysophospholipase L1 (2-acylglycerophosphotidate, n-C16:0), encoded by g.208017.CDS.3106.
- 1-hexadec-9-enoyl-sn-glycerol 3-phosphate + H2O -> Glycerol 3-phosphate + H+ + Hexadecenoate (n-C16:1) in the cytosol. Lysophospholipase L1 (2-acylglycerophosphotidate, n-C16:1), encoded by g.208017.CDS.3106.
- 1-octadec-11-enoyl-sn-glycerol 3-phosphate + H2O -> Glycerol 3-phosphate + H+ + octadecenoate (n-C18:1) in the cytosol. Lysophospholipase L1 (2-acylglycerophosphotidate, n-C18:1), encoded by g.208017.CDS.3106.
- 1-Acyl-sn-glycero-3-phosphoethanolamine (n-C12:0) + H2O -> laurate + sn-Glycero-3-phosphoethanolamine + H+ in the cytosol. Lysophospholipase L1 (2-acylglycerophosphoethanolamine, n-C12:0), encoded by g.208017.CDS.3106.
- sn-Glycero-3-phosphoethanolamine + H2O -> Ethanolamine + Glycerol 3-phosphate + H+ in the cytosol. Glycerophosphodiester phosphodiesterase (Glycerophosphoethanolamine) (EC 3.1.4.2, 3.1.4.46), encoded by g.208017.CDS.2642 or g.208017.CDS.1751 or g.208017.CDS.747 or g.208017.CDS.2180.
- 1-Acyl-sn-glycero-3-phosphoethanolamine (n-C14:0) + H2O -> sn-Glycero-3-phosphoethanolamine + H+ + tetradecanoate (n-C14:0) in the cytosol. Lysophospholipase L1 (2-acylglycerophosphoethanolamine, n-C14:0), encoded by g.208017.CDS.3106.
- 1-Acyl-sn-glycero-3-phosphoethanolamine (n-C14:1) + H2O -> sn-Glycero-3-phosphoethanolamine + H+ + tetradecenoate (n-C14:1) in the cytosol. Lysophospholipase L1 (2-acylglycerophosphoethanolamine, n-C14:1), encoded by g.208017.CDS.3106.
- 1-Acyl-sn-glycero-3-phosphoethanolamine (n-C16:0) + H2O -> sn-Glycero-3-phosphoethanolamine + H+ + Hexadecanoate (n-C16:0) in the cytosol. Lysophospholipase L1 (2-acylglycerophosphoethanolamine, n-C16:0), encoded by g.208017.CDS.3106.
- 1-Acyl-sn-glycero-3-phosphoethanolamine (n-C16:1) + H2O -> sn-Glycero-3-phosphoethanolamine + H+ + Hexadecenoate (n-C16:1) in the cytosol. Lysophospholipase L1 (2-acylglycerophosphoethanolamine, n-C16:1), encoded by g.208017.CDS.3106.
- 1-Acyl-sn-glycero-3-phosphoethanolamine (n-C18:0) + H2O -> sn-Glycero-3-phosphoethanolamine + H+ + octadecanoate (n-C18:0) in the cytosol. Lysophospholipase L1 (2-acylglycerophosphoethanolamine, n-C18:0), encoded by g.208017.CDS.3106.
- 1-Acyl-sn-glycero-3-phosphoethanolamine (n-C18:1) + H2O -> sn-Glycero-3-phosphoethanolamine + H+ + octadecenoate (n-C18:1) in the cytosol. Lysophospholipase L1 (2-acylglycerophosphoethanolamine, n-C18:1), encoded by g.208017.CDS.3106.
- 1-Acyl-sn-glycero-3-phosphoglycerol (n-C12:0) + H2O -> laurate + Glycerophosphoglycerol + H+ in the cytosol. Lysophospholipase L1 (2-acylglycerophosphoglycerol, n-C12:0), encoded by g.208017.CDS.3106.
- Glycerophosphoglycerol + H2O -> Glycerol 3-phosphate + Glycerol + H+ in the cytosol. Glycerophosphodiester phosphodiesterase (Glycerophosphoglycerol) (EC 3.1.4.46), encoded by g.208017.CDS.747 or g.208017.CDS.1751 or g.208017.CDS.2642 or g.208017.CDS.2180.
- 1-Acyl-sn-glycero-3-phosphoglycerol (n-C14:0) + H2O -> Glycerophosphoglycerol + H+ + tetradecanoate (n-C14:0) in the cytosol. Lysophospholipase L1 (2-acylglycerophosphoglycerol, n-C14:0), encoded by g.208017.CDS.3106.
- 1-Acyl-sn-glycero-3-phosphoglycerol (n-C14:1) + H2O -> Glycerophosphoglycerol + H+ + tetradecenoate (n-C14:1) in the cytosol. Lysophospholipase L1 (2-acylglycerophosphoglycerol, n-C14:1), encoded by g.208017.CDS.3106.
- 1-Acyl-sn-glycero-3-phosphoglycerol (n-C16:0) + H2O -> Glycerophosphoglycerol + H+ + Hexadecanoate (n-C16:0) in the cytosol. Lysophospholipase L1 (2-acylglycerophosphoglycerol, n-C16:0), encoded by g.208017.CDS.3106.
- 1-Acyl-sn-glycero-3-phosphoglycerol (n-C16:1) + H2O -> Glycerophosphoglycerol + H+ + Hexadecenoate (n-C16:1) in the cytosol. Lysophospholipase L1 (2-acylglycerophosphoglycerol, n-C16:1), encoded by g.208017.CDS.3106.
- 1-Acyl-sn-glycero-3-phosphoglycerol (n-C18:0) + H2O -> Glycerophosphoglycerol + H+ + octadecanoate (n-C18:0) in the cytosol. Lysophospholipase L1 (2-acylglycerophosphoglycerol, n-C18:0), encoded by g.208017.CDS.3106.
- 1-Acyl-sn-glycero-3-phosphoglycerol (n-C18:1) + H2O -> Glycerophosphoglycerol + H+ + octadecenoate (n-C18:1) in the cytosol. Lysophospholipase L1 (2-acylglycerophosphoglycerol, n-C18:1), encoded by g.208017.CDS.3106.
- 2-dodecanoyl-sn-glycerol 3-phosphate + H2O -> laurate + Glycerol 3-phosphate + 2 H+ in the cytosol. Lysophospholipase L2 (2-acylglycerophosphotidate, n-C12:0) (EC 3.1.1.5), encoded by g.208017.CDS.3106.
- 2-tetradecanoyl-sn-glycerol 3-phosphate + H2O -> Glycerol 3-phosphate + 2 H+ + tetradecanoate (n-C14:0) in the cytosol. Lysophospholipase L2 (2-acylglycerophosphotidate, n-C14:0) (EC 3.1.1.5), encoded by g.208017.CDS.3106.
- 2-tetradec-7-enoyl-sn-glycerol 3-phosphate + H2O -> Glycerol 3-phosphate + 2 H+ + tetradecenoate (n-C14:1) in the cytosol. Lysophospholipase L2 (2-acylglycerophosphotidate, n-C14:1) (EC 3.1.1.5), encoded by g.208017.CDS.3106.
- 2-hexadecanoyl-sn-glycerol 3-phosphate + H2O -> Glycerol 3-phosphate + 2 H+ + Hexadecanoate (n-C16:0) in the cytosol. Lysophospholipase L2 (2-acylglycerophosphotidate, n-C16:0) (EC 3.1.1.5), encoded by g.208017.CDS.3106.
- 2-hexadec-9-enoyl-sn-glycerol 3-phosphate + H2O -> Glycerol 3-phosphate + 2 H+ + Hexadecenoate (n-C16:1) in the cytosol. Lysophospholipase L2 (2-acylglycerophosphotidate, n-C16:1), encoded by g.208017.CDS.3106.
- 2-octadecanoyl-sn-glycerol 3-phosphate + H2O -> Glycerol 3-phosphate + 2 H+ + octadecanoate (n-C18:0) in the cytosol. Lysophospholipase L2 (2-acylglycerophosphotidate, n-C18:0) (EC 3.1.1.5), encoded by g.208017.CDS.3106.
- 2-octadec-11-enoyl-sn-glycerol 3-phosphate + H2O -> Glycerol 3-phosphate + 2 H+ + octadecenoate (n-C18:1) in the cytosol. Lysophospholipase L2 (2-acylglycerophosphotidate, n-C18:1), encoded by g.208017.CDS.3106.
- 2-Acyl-sn-glycero-3-phosphoethanolamine (n-C12:0) + H2O -> laurate + sn-Glycero-3-phosphoethanolamine + H+ in the cytosol. Lysophospholipase L2 (2-acylglycerophosphoethanolamine, n-C12:0), encoded by g.208017.CDS.3106.
- 2-Acyl-sn-glycero-3-phosphoethanolamine (n-C14:0) + H2O -> sn-Glycero-3-phosphoethanolamine + H+ + tetradecanoate (n-C14:0) in the cytosol. Lysophospholipase L2 (2-acylglycerophosphoethanolamine, n-C14:0), encoded by g.208017.CDS.3106.
- 2-Acyl-sn-glycero-3-phosphoethanolamine (n-C14:1) + H2O -> sn-Glycero-3-phosphoethanolamine + H+ + tetradecenoate (n-C14:1) in the cytosol. Lysophospholipase L2 (2-acylglycerophosphoethanolamine, n-C14:1), encoded by g.208017.CDS.3106.
- 2-Acyl-sn-glycero-3-phosphoethanolamine (n-C16:0) + H2O -> sn-Glycero-3-phosphoethanolamine + H+ + Hexadecanoate (n-C16:0) in the cytosol. Lysophospholipase L2 (2-acylglycerophosphoethanolamine, n-C16:0) (EC 3.1.1.5), encoded by g.208017.CDS.3106.
- 2-Acyl-sn-glycero-3-phosphoethanolamine (n-C16:1) + H2O -> sn-Glycero-3-phosphoethanolamine + H+ + Hexadecenoate (n-C16:1) in the cytosol. Lysophospholipase L2 (2-acylglycerophosphoethanolamine, n-C16:1), encoded by g.208017.CDS.3106.
- 2-Acyl-sn-glycero-3-phosphoethanolamine (n-C18:0) + H2O -> sn-Glycero-3-phosphoethanolamine + H+ + octadecanoate (n-C18:0) in the cytosol. Lysophospholipase L2 (2-acylglycerophosphoethanolamine, n-C18:0) (EC 3.1.1.5), encoded by g.208017.CDS.3106.
- 2-Acyl-sn-glycero-3-phosphoethanolamine (n-C18:1) + H2O -> sn-Glycero-3-phosphoethanolamine + H+ + octadecenoate (n-C18:1) in the cytosol. Lysophospholipase L2 (2-acylglycerophosphoethanolamine, n-C18:1), encoded by g.208017.CDS.3106.
- 2-Acyl-sn-glycero-3-phosphoglycerol (n-C12:0) + H2O -> laurate + Glycerophosphoglycerol + H+ in the cytosol. Lysophospholipase L2 (2-acylglycerophosphoglycerol, n-C12:0), encoded by g.208017.CDS.3106.
- 2-Acyl-sn-glycero-3-phosphoglycerol (n-C14:0) + H2O -> Glycerophosphoglycerol + H+ + tetradecanoate (n-C14:0) in the cytosol. Lysophospholipase L2 (2-acylglycerophosphoglycerol, n-C14:0), encoded by g.208017.CDS.3106.
- 2-Acyl-sn-glycero-3-phosphoglycerol (n-C14:1) + H2O -> Glycerophosphoglycerol + H+ + tetradecenoate (n-C14:1) in the cytosol. Lysophospholipase L2 (2-acylglycerophosphoglycerol, n-C14:1), encoded by g.208017.CDS.3106.
- 2-Acyl-sn-glycero-3-phosphoglycerol (n-C16:0) + H2O -> Glycerophosphoglycerol + H+ + Hexadecanoate (n-C16:0) in the cytosol. Lysophospholipase L2 (2-acylglycerophosphoglycerol, n-C16:0), encoded by g.208017.CDS.3106.
- 2-Acyl-sn-glycero-3-phosphoglycerol (n-C16:1) + H2O -> Glycerophosphoglycerol + H+ + Hexadecenoate (n-C16:1) in the cytosol. Lysophospholipase L2 (2-acylglycerophosphoglycerol, n-C16:1), encoded by g.208017.CDS.3106.
- 2-Acyl-sn-glycero-3-phosphoglycerol (n-C18:0) + H2O -> Glycerophosphoglycerol + H+ + octadecanoate (n-C18:0) in the cytosol. Lysophospholipase L2 (2-acylglycerophosphoglycerol, n-C18:0), encoded by g.208017.CDS.3106.
- 2-Acyl-sn-glycero-3-phosphoglycerol (n-C18:1) + H2O -> Glycerophosphoglycerol + H+ + octadecenoate (n-C18:1) in the cytosol. Lysophospholipase L2 (2-acylglycerophosphoglycerol, n-C18:1), encoded by g.208017.CDS.3106.
- CTP + O-phosphonatoethanaminium(1-) + H+ -> CDP-ethanolamine(1-) + Diphosphate in the cytosol. Phosphoethanolamine Cytidyltransferase (EC 2.7.7.14), encoded by g.208017.CDS.851.

Genes: g.208017.CDS.665, g.208017.CDS.2903, g.208017.CDS.912, g.208017.CDS.1245, g.208017.CDS.1905, g.208017.CDS.1860, g.208017.CDS.1476, g.208017.CDS.1721, g.208017.CDS.2590, g.208017.CDS.1970, g.208017.CDS.183, g.208017.CDS.2180, g.208017.CDS.2642, g.208017.CDS.1751, g.208017.CDS.747, g.208017.CDS.3106, g.208017.CDS.851, g.208017.CDS.3367, g.208017.CDS.2655, g.208017.CDS.399, g.208017.CDS.1243, g.208017.CDS.1616